eciSM966_batch (ecModels, model): Pyruvate metabolism
Organism: an organism that the file does not name
26 reactions and 11 genes.

- (S)-lactate + 2 ferricytochrome c -> pmet_r_0122 in the mitochondrion. (S)-Lactate:ferricytochrome-c 2-oxidoreductase (arm), encoded by CYB2 or CYB2.
- pmet_r_0122 [mitochondrion] + 7.4671e-07 prot_W0T5A6 [cytoplasm] -> 2 ferrocytochrome c [mitochondrion] + 2 H+ [mitochondrion] + pyruvate [mitochondrion]. (S)-Lactate:ferricytochrome-c 2-oxidoreductase (No1), encoded by CYB2.
- pmet_r_0122 [mitochondrion] + 7.4671e-07 prot_W0T8E7 [cytoplasm] -> 2 ferrocytochrome c [mitochondrion] + 2 H+ [mitochondrion] + pyruvate [mitochondrion]. (S)-Lactate:ferricytochrome-c 2-oxidoreductase (No2), encoded by CYB2.
- H2O + methylglyoxal + NADP(+) + 2.1368e-07 prot_W0TDP7 -> 2 H+ + NADPH + pyruvate in the cytoplasm. 2-Oxopropanal:NADP+ oxidoreductase (No1), encoded by KLMA_60481.
- (S)-malate [mitochondrion] + NAD [mitochondrion] + 5.0505e-06 prot_W0TFM2 [cytoplasm] -> CO2 [mitochondrion] + NADH [mitochondrion] + pyruvate [mitochondrion]. (S)-malate:NAD+ oxidoreductase (decarboxylating) (No1), encoded by MAE1.
- H+ + oxaloacetate + 5.0505e-06 prot_W0TFM2 -> CO2 + pyruvate in the cytoplasm. oxaloacetate carboxy-lyase (pyruvate-forming) (No1), encoded by MAE1.
- H+ [mitochondrion] + oxaloacetate [mitochondrion] + 5.0505e-06 prot_W0TFM2 [cytoplasm] -> CO2 [mitochondrion] + pyruvate [mitochondrion]. oxaloacetate carboxy-lyase (pyruvate-forming) (No1), encoded by MAE1.
- acetyl-CoA + H2O + 3.8261e-05 prot_W0T518 -> acetate + CoA + H+ in the cytoplasm. Acetyl-CoA hydrolase (No1), encoded by ACH1.
- acetyl-CoA + glyoxylate + H2O + 1.7253e-06 prot_W0THE4 -> (S)-malate + CoA + H+ in the cytoplasm. acetyl-CoA:glyoxylate C-acetyltransferase (thioester-hydrolysing, carboxymethyl-forming); (No1), encoded by MLS1.
- (R)-S-lactoylglutathione + H2O -> (R)-lactate + glutathione + H+ in the mitochondrion. (R)-S-Lactoylglutathione hydrolase (EC 3.1.2.6), encoded by GLO4.
- (R)-lactate + glutathione + H+ -> (R)-S-lactoylglutathione + H2O in the mitochondrion. (R)-S-Lactoylglutathione hydrolase (reversible) (EC 3.1.2.6), encoded by GLO4.
- (R)-S-lactoylglutathione [mitochondrion] + 3.9146e-06 prot_W0TFA2 [cytoplasm] -> glutathione [mitochondrion] + methylglyoxal [mitochondrion]. (R)-S-Lactoylglutathione methylglyoxal-lyase (isomerizing) (No1), encoded by GLO1.
- glutathione [mitochondrion] + methylglyoxal [mitochondrion] + 1.5263e-07 prot_W0TFA2 [cytoplasm] -> (R)-S-lactoylglutathione [mitochondrion]. (R)-S-Lactoylglutathione methylglyoxal-lyase (isomerizing) (reversible) (No1), encoded by GLO1.
- H+ + methylglyoxal + NADH -> (R)-lactaldehyde + NAD in the mitochondrion. (R)-Lactaldehyde:NAD+ oxidoreductase (reversible) (EC 1.1.1.78, 1.1.1.79), encoded by GOR1.
- (R)-lactaldehyde + NAD -> H+ + methylglyoxal + NADH in the mitochondrion. (R)-Lactaldehyde:NAD+ oxidoreductase (EC 1.1.1.78, 1.1.1.79), encoded by GOR1.
- H+ + methylglyoxal + NADPH -> pmet_r_0133_REV in the mitochondrion. (S)-Lactaldehyde:NADP+ oxidoreductase (reversible) (arm), encoded by ARI1 or KLMA_60481.
- 6.4599e-07 prot_W0T8F4 [cytoplasm] + pmet_r_0133_REV [mitochondrion] -> (S)-lactaldehyde [mitochondrion] + NADP(+) [mitochondrion]. (S)-Lactaldehyde:NADP+ oxidoreductase (reversible) (No1), encoded by ARI1.
- (S)-lactaldehyde + NADP(+) -> pmet_r_0133 in the mitochondrion. (S)-Lactaldehyde:NADP+ oxidoreductase (arm), encoded by ARI1 or KLMA_60481.
- pmet_r_0133 [mitochondrion] + 3.6478e-07 prot_W0T8F4 [cytoplasm] -> H+ [mitochondrion] + methylglyoxal [mitochondrion] + NADPH [mitochondrion]. (S)-Lactaldehyde:NADP+ oxidoreductase (No1), encoded by ARI1.
- 3.6478e-07 prot_W0TDP7 [cytoplasm] + pmet_r_0133 [mitochondrion] -> H+ [mitochondrion] + methylglyoxal [mitochondrion] + NADPH [mitochondrion]. (S)-Lactaldehyde:NADP+ oxidoreductase (No2), encoded by KLMA_60481.
- 6.4599e-07 prot_W0TDP7 [cytoplasm] + pmet_r_0133_REV [mitochondrion] -> (S)-lactaldehyde [mitochondrion] + NADP(+) [mitochondrion]. (S)-Lactaldehyde:NADP+ oxidoreductase (reversible) (No2), encoded by KLMA_60481.
- (R)-lactate + 2 ferricytochrome c -> pmet_r_0123 in the mitochondrion. (R)-Lactate:ferricytochrome-c 2-oxidoreductase (arm), encoded by DLD1 or DLD1 or DLD1 or DLD2.
- pmet_r_0123 [mitochondrion] + 1.8519e-07 prot_W0T640 [cytoplasm] -> 2 ferrocytochrome c [mitochondrion] + 2 H+ [mitochondrion] + pyruvate [mitochondrion]. (R)-Lactate:ferricytochrome-c 2-oxidoreductase (No1), encoded by DLD1.
- pmet_r_0123 [mitochondrion] + 1.8519e-07 prot_W0TAD9 [cytoplasm] -> 2 ferrocytochrome c [mitochondrion] + 2 H+ [mitochondrion] + pyruvate [mitochondrion]. (R)-Lactate:ferricytochrome-c 2-oxidoreductase (No2), encoded by DLD1.
- pmet_r_0123 [mitochondrion] + 1.8519e-07 prot_W0TC20 [cytoplasm] -> 2 ferrocytochrome c [mitochondrion] + 2 H+ [mitochondrion] + pyruvate [mitochondrion]. (R)-Lactate:ferricytochrome-c 2-oxidoreductase (No3), encoded by DLD1.
- pmet_r_0123 [mitochondrion] + 1.8519e-07 prot_W0TFC1 [cytoplasm] -> 2 ferrocytochrome c [mitochondrion] + 2 H+ [mitochondrion] + pyruvate [mitochondrion]. (R)-Lactate:ferricytochrome-c 2-oxidoreductase (No4), encoded by DLD2.